NT5002 (franciscozorrilla/melanie_screen_GEMs): Cofactor and Prosthetic Group Biosynthesis
Organism: an organism or community that the file does not name
101 reactions and 91 genes.
The model file names no subsystems; reactions are grouped by the subsystem or pathway that their identifiers have in BiGG, VMH, KEGG or MetaCyc, so a group may be only a fragment of its pathway.

- Chorismate + L-Glutamine → 4-amino-4-deoxychorismate + L-Glutamate in the cytosol. 4-amino-4-deoxychorismate synthase (EC 2.6.1.85), encoded by NZ_CP072255_1_1841 or NZ_CP072255_1_62 or (NZ_CP072255_1_1841 and NZ_CP072255_1_62).
- 4-amino-4-deoxychorismate → 4-Aminobenzoate + H+ + Pyruvate in the cytosol. 4-aminobenzoate synthase (EC 4.1.3.38), encoded by NZ_CP072255_1_776.
- 4-Aminobenzoate + 6-hydroxymethyl-dihydropterin pyrophosphate → Dihydropteroate + Diphosphate in the cytosol. Dihydropteroate synthase (EC 2.5.1.15), encoded by NZ_CP072255_1_3081.
- ATP + Dihydropteroate + L-Glutamate → ADP + 7,8-Dihydrofolate + H+ + Phosphate in the cytosol. Dihydrofolate synthase (EC 6.3.2.17), encoded by NZ_CP072255_1_2138.
- 7,8-Dihydrofolate + H+ + Nicotinamide adenine dinucleotide phosphate - reduced ⇌ Nicotinamide adenine dinucleotide phosphate + 5,6,7,8-Tetrahydrofolate in the cytosol. Dihydrofolate reductase (EC 1.5.1.3), encoded by NZ_CP072255_1_2648.
- Glyceraldehyde 3-phosphate + H+ + Pyruvate → CO2 + 1-deoxy-D-xylulose 5-phosphate in the cytosol. 1-deoxy-D-xylulose 5-phosphate synthase (EC 2.2.1.7), encoded by NZ_CP072255_1_137 or NZ_CP072255_1_388.
- 1-deoxy-D-xylulose 5-phosphate + H+ + Nicotinamide adenine dinucleotide phosphate - reduced → 2-C-methyl-D-erythritol 4-phosphate + Nicotinamide adenine dinucleotide phosphate in the cytosol. 1-deoxy-D-xylulose reductoisomerase (EC 1.1.1.267), encoded by NZ_CP072255_1_2596.
- 2-C-methyl-D-erythritol 4-phosphate + CTP + H+ → 4-(cytidine 5'-diphospho)-2-C-methyl-D-erythritol + Diphosphate in the cytosol. 2-C-methyl-D-erythritol 4-phosphate cytidylyltransferase (EC 2.7.7.60), encoded by NZ_CP072255_1_2830.
- 4-(cytidine 5'-diphospho)-2-C-methyl-D-erythritol + ATP → 2-phospho-4-(cytidine 5'-diphospho)-2-C-methyl-D-erythritol + ADP + H+ in the cytosol. 4-(cytidine 5'-diphospho)-2-C-methyl-D-erythritol kinase (EC 2.7.1.148), encoded by NZ_CP072255_1_1751.
- 2-phospho-4-(cytidine 5'-diphospho)-2-C-methyl-D-erythritol → 2-C-methyl-D-erythritol 2,4-cyclodiphosphate + CMP in the cytosol. 2-C-methyl-D-erythritol 2,4-cyclodiphosphate synthase (EC 4.6.1.12), encoded by NZ_CP072255_1_2884.
- 2-C-methyl-D-erythritol 2,4-cyclodiphosphate + 2 Flavodoxin reduced + H+ → 2 Flavodoxin semi oxidized + 1-hydroxy-2-methyl-2-(E)-butenyl 4-diphosphate + H2O in the cytosol. 2C-methyl-D-erythritol 2,4 cyclodiphosphate dehydratase, encoded by NZ_CP072255_1_1890.
- H+ + 1-hydroxy-2-methyl-2-(E)-butenyl 4-diphosphate + Nicotinamide adenine dinucleotide - reduced → Dimethylallyl diphosphate + H2O + Nicotinamide adenine dinucleotide in the cytosol. 1-hydroxy-2-methyl-2-(E)-butenyl 4-diphosphate reductase (dmpp) (EC 1.17.1.2), encoded by NZ_CP072255_1_2526 or NZ_CP072255_1_2662.
- Dimethylallyl diphosphate + Isopentenyl diphosphate → Geranyl diphosphate + Diphosphate in the cytosol. Dimethylallyltranstransferase (EC 2.5.1.1), encoded by NZ_CP072255_1_2659 or NZ_CP072255_1_3639.
- Geranyl diphosphate + Isopentenyl diphosphate → Farnesyl diphosphate + Diphosphate in the cytosol. Geranyltranstransferase (EC 2.5.1.10), encoded by NZ_CP072255_1_2659 or NZ_CP072255_1_3639.
- Farnesyl diphosphate + 5 Isopentenyl diphosphate → All-trans-Octaprenyl diphosphate + 5 Diphosphate in the cytosol. Octaprenyl pyrophosphate synthase (EC 2.5.1.90), encoded by NZ_CP072255_1_3639.
- 1,4-Dihydroxy-2-naphthoate + All-trans-Octaprenyl diphosphate → 2-Demethylmenaquinone 8 + CO2 + H+ + Diphosphate in the cytosol. 1,4-dihydroxy-2-naphthoate octaprenyltransferase, encoded by NZ_CP072255_1_2622.
- 1,4-Dihydroxy-2-naphthoate + H+ + All-trans-Octaprenyl diphosphate → 2-Demethylmenaquinol 8 + CO2 + Diphosphate in the cytosol. 1,4-dihydroxy-2-naphthoate octaprenyltransferase (EC 2.5.1.74), encoded by NZ_CP072255_1_199 or NZ_CP072255_1_2622.
- 2-Demethylmenaquinol 8 + S-Adenosyl-L-methionine → S-Adenosyl-L-homocysteine + H+ + Menaquinol 8 in the cytosol. S-adenosylmethione:2-demthylmenaquinole methyltransferase (menaquinone 8) (EC 2.1.1.163), encoded by NZ_CP072255_1_237.
- Farnesyl diphosphate + 8 Isopentenyl diphosphate → 8 Diphosphate + Undecaprenyl diphosphate in the cytosol. Undecaprenyl diphosphate synthase (EC 2.5.1, 2.5.1.31, 2.5.1.), encoded by NZ_CP072255_1_3047.
- Isopentenyl diphosphate ⇌ Dimethylallyl diphosphate in the cytosol. Isopentenyl-diphosphate D-isomerase (EC 5.3.3.2), encoded by NZ_CP072255_1_2788.
- H+ + 1-hydroxy-2-methyl-2-(E)-butenyl 4-diphosphate + Nicotinamide adenine dinucleotide - reduced → H2O + Isopentenyl diphosphate + Nicotinamide adenine dinucleotide in the cytosol. 1-hydroxy-2-methyl-2-(E)-butenyl 4-diphosphate reductase (ipdp) (EC 1.17.1.2), encoded by NZ_CP072255_1_2526 or NZ_CP072255_1_2662.
- 1-deoxy-D-xylulose 5-phosphate + Nicotinamide adenine dinucleotide + O-Phospho-4-hydroxy-L-threonine → CO2 + H+ + 2 H2O + Nicotinamide adenine dinucleotide - reduced + Pyridoxine 5'-phosphate + Phosphate in the cytosol. Pyridoxine 5'-phosphate synthase, encoded by NZ_CP072255_1_2493 or NZ_CP072255_1_2835 or (NZ_CP072255_1_2493 and NZ_CP072255_1_2835).
- O2 + Pyridoxine 5'-phosphate → Hydrogen peroxide + Pyridoxal 5'-phosphate in the cytosol. Pyridoxine 5'-phosphate oxidase (EC 1.4.3.5), encoded by NZ_CP072255_1_271 or NZ_CP072255_1_955.
- D-Alanine + Pyridoxal 5'-phosphate → Pyridoxamine 5'-phosphate + Pyruvate in the cytosol. D-alanine transaminase, encoded by NZ_CP072255_1_1530.
- H2O + Pyridoxamine 5'-phosphate → Phosphate + Pyridoxamine in the cytosol. Hypothetical enyme (EC 3.1.3.74), no gene assigned.
- ATP + Pyridoxamine → ADP + H+ + Pyridoxamine 5'-phosphate in the cytosol. Pyridoxamine kinase (EC 2.7.1.35), encoded by NZ_CP072255_1_550.
- H2O + O2 + Pyridoxamine 5'-phosphate → Hydrogen peroxide + Ammonium + Pyridoxal 5'-phosphate in the cytosol. Pyridoxamine 5'-phosphate oxidase (EC 1.4.3.5), encoded by NZ_CP072255_1_271 or NZ_CP072255_1_955.
- L-Alanine + Pyridoxal 5'-phosphate → Pyridoxamine 5'-phosphate + Pyruvate in the cytosol. Alanine transaminase, encoded by NZ_CP072255_1_1530.
- H2O + Pyridoxal 5'-phosphate → Phosphate + Pyridoxal in the cytosol. Pyridoxal 5-phosphate phosphatase (EC 3.1.3.74), encoded by NZ_CP072255_1_198 or NZ_CP072255_1_2381.
- ATP + Pyridoxal → ADP + H+ + Pyridoxal 5'-phosphate in the cytosol. Pyridoxal kinase (EC 2.7.1.35), encoded by NZ_CP072255_1_550.
- H2O + Pyridoxine 5'-phosphate → Phosphate + Pyridoxine in the cytosol. Pyridoxine 5-phosphate phosphatase (EC 3.1.3.74), encoded by NZ_CP072255_1_198.
- ATP + Pyridoxine → ADP + H+ + Pyridoxine 5'-phosphate in the cytosol. Pyridoxine kinase (EC 2.7.1.35), encoded by NZ_CP072255_1_550.
- ATP + L-Cysteine + 1-deoxy-D-xylulose 5-phosphate + L-Tyrosine → 4-Methyl-5-(2-phosphoethyl)-thiazole + L-Alanine + AMP + CO2 + H+ + H2O + Diphosphate + 4-Hydroxy-benzyl alcohol in the cytosol. Thiazole phosphate synthesis, encoded by NZ_CP072255_1_1217 or NZ_CP072255_1_3088 or (NZ_CP072255_1_1619 and NZ_CP072255_1_1621) or (NZ_CP072255_1_1619 and NZ_CP072255_1_1621 and NZ_CP072255_1_1623) or (NZ_CP072255_1_1619 and NZ_CP072255_1_1621 and NZ_CP072255_1_2831).
- 2-Methyl-4-amino-5-hydroxymethylpyrimidine diphosphate + 4-Methyl-5-(2-phosphoethyl)-thiazole + H+ → Diphosphate + Thiamin monophosphate in the cytosol. Thiamine-phosphate diphosphorylase (EC 2.5.1.3), encoded by NZ_CP072255_1_1616 or NZ_CP072255_1_1622.
- ATP + Thiamin monophosphate → ADP + Thiamine diphosphate in the cytosol. Thiamine-phosphate kinase (EC 2.7.4.16), encoded by NZ_CP072255_1_350.
- ATP + Dehydroglycine + 1-deoxy-D-xylulose 5-phosphate + H+ + IscS with bound sulfur + Nicotinamide adenine dinucleotide phosphate - reduced → 4-Methyl-5-(2-phosphoethyl)-thiazole + AMP + CO2 + 2 H2O + IscS sulfur acceptor protein + Nicotinamide adenine dinucleotide phosphate + Diphosphate in the cytosol. Thiazole phosphate synthesis, encoded by NZ_CP072255_1_1619 or (NZ_CP072255_1_1618 and NZ_CP072255_1_1622) or (NZ_CP072255_1_1619 and NZ_CP072255_1_1623).
- L-Cysteine + IscS sulfur acceptor protein → L-Alanine + IscS with bound sulfur in the cytosol. ISC Cysteine desulfuration, no gene assigned.
- L-Glutamate + 2-Oxo-3-hydroxy-4-phosphobutanoate ⇌ 2-Oxoglutarate + O-Phospho-4-hydroxy-L-threonine in the cytosol. O-Phospho-4-hydroxy-L-threonine:2-oxoglutarate aminotransferase (EC 2.6.1.52), encoded by NZ_CP072255_1_980.
- H2O + O-Phospho-4-hydroxy-L-threonine → 4-Hydroxy-L-threonine + Phosphate in the cytosol. 4-Hydroxy-L-threonine synthase (EC 4.2.3.1), encoded by NZ_CP072255_1_4043.
- 4-Hydroxy-L-threonine + ATP → ADP + H+ + O-Phospho-4-hydroxy-L-threonine in the cytosol. 4-Hydroxy-L-threonine kinase (EC 2.7.1), no gene assigned.
- 5-amino-1-(5-phospho-D-ribosyl)imidazole + H2O → 4-Amino-2-methyl-5-phosphomethylpyrimidine + 2 Formate + 4 H+ in the cytosol. 4-amino-2-methyl-5-phosphomethylpyrimidine synthetase, encoded by NZ_CP072255_1_1620.
- 4-Amino-2-methyl-5-phosphomethylpyrimidine + ATP → 2-Methyl-4-amino-5-hydroxymethylpyrimidine diphosphate + ADP in the cytosol. Phosphomethylpyrimidine kinase (EC 2.7.4.7), encoded by NZ_CP072255_1_1616.
- 5-amino-1-(5-phospho-D-ribosyl)imidazole + H2O + Nicotinamide adenine dinucleotide → 4-Amino-2-methyl-5-phosphomethylpyrimidine + 2 Formate + 3 H+ + Nicotinamide adenine dinucleotide - reduced in the cytosol. 4-amino-2-methyl-5-phosphomethylpyrimidine synthetase, encoded by NZ_CP072255_1_1620.
- L-Aspartate + H+ → Beta-Alanine + CO2 in the cytosol. Aspartate 1-decarboxylase (EC 4.1.1.15), encoded by NZ_CP072255_1_309.
- Beta-Alanine + ATP + (R)-Pantoate → AMP + H+ + (R)-Pantothenate + Diphosphate in the cytosol. Pantothenate synthase (EC 6.3.2.1), encoded by NZ_CP072255_1_308.
- ATP + (R)-Pantothenate → D-4'-Phosphopantothenate + ADP + H+ in the cytosol. Pantothenate kinase (EC 2.7.1.33), encoded by NZ_CP072255_1_2438 or NZ_CP072255_1_2501 or NZ_CP072255_1_2528.
- L-Aspartate + O2 → H+ + Hydrogen peroxide + Iminoaspartate in the cytosol. L-aspartate oxidase (EC 1.4.3.16), encoded by NZ_CP072255_1_3570.
- Dihydroxyacetone phosphate + Iminoaspartate → 2 H2O + Phosphate + Quinolinate in the cytosol. Quinolinate synthase (EC 2.5.1.72), encoded by NZ_CP072255_1_3583.
- 2 H+ + 5-Phospho-alpha-D-ribose 1-diphosphate + Quinolinate → CO2 + Nicotinate D-ribonucleotide + Diphosphate in the cytosol. Nicotinate-nucleotide diphosphorylase (carboxylating) (EC 2.4.2.19), encoded by NZ_CP072255_1_2082.
- Dethiobiotin + 2 Sulfur ⇌ Biotin + Hydrogen sulfide in the cytosol. Biotin synthase (EC 2.8.1.6), encoded by NZ_CP072255_1_1216.
- D-Ribulose 5-phosphate → 3,4-dihydroxy-2-butanone 4-phosphate + Formate + H+ in the cytosol. 3,4-Dihydroxy-2-butanone-4-phosphate synthase (EC 4.1.99.12), encoded by NZ_CP072255_1_2939 or NZ_CP072255_1_3130.
- 4-(1-D-Ribitylamino)-5-aminouracil + 3,4-dihydroxy-2-butanone 4-phosphate → 6,7-Dimethyl-8-(1-D-ribityl)lumazine + 2 H2O + Phosphate in the cytosol. Riboflavin synthase (EC 2.5.1.78), encoded by NZ_CP072255_1_283 or (NZ_CP072255_1_2097 and NZ_CP072255_1_283).
- 2 6,7-Dimethyl-8-(1-D-ribityl)lumazine → 4-(1-D-Ribitylamino)-5-aminouracil + Riboflavin in the cytosol. Riboflavin synthase (EC 2.5.1.9), encoded by NZ_CP072255_1_283 or (NZ_CP072255_1_2097 and NZ_CP072255_1_283).
- ATP + Riboflavin → ADP + FMN + H+ in the cytosol. Riboflavin kinase (EC 2.7.1.26), encoded by NZ_CP072255_1_3230.
- ATP + FMN + H+ → Flavin adenine dinucleotide oxidized + Diphosphate in the cytosol. FMN adenylyltransferase (EC 2.7.7.2), encoded by NZ_CP072255_1_3230.
- FMN + H+ + Nicotinamide adenine dinucleotide - reduced → Reduced FMN + Nicotinamide adenine dinucleotide in the cytosol. FMN reductase (EC 1.5.1.42), encoded by NZ_CP072255_1_2665.
- D-Erythrose 4-phosphate + H2O + Nicotinamide adenine dinucleotide ⇌ 4-Phospho-D-erythronate + 2 H+ + Nicotinamide adenine dinucleotide - reduced in the cytosol. Erythrose 4-phosphate dehydrogenase (EC 1.2.1.72), encoded by NZ_CP072255_1_293.
- 4-Phospho-D-erythronate + Nicotinamide adenine dinucleotide ⇌ H+ + Nicotinamide adenine dinucleotide - reduced + 2-Oxo-3-hydroxy-4-phosphobutanoate in the cytosol. Erythronate 4-phosphate (4per) dehydrogenase (EC 1.1.1.290), encoded by NZ_CP072255_1_3736 or NZ_CP072255_1_981.
- ATP + GDP → AMP + H+ + Guanosine 3',5'-bis(diphosphate) in the cytosol. GDP diphosphokinase (EC 2.7.6.5), encoded by NZ_CP072255_1_91.
- H2O + Guanosine 3',5'-bis(diphosphate) → GDP + Diphosphate in the cytosol. Guanosine-3',5'-bis(diphosphate) 3'-diphosphatase (EC 3.1.7.2), encoded by NZ_CP072255_1_2520 or NZ_CP072255_1_91.
- Oxidized glutathione + H+ + Nicotinamide adenine dinucleotide phosphate - reduced ⇌ 2 Reduced glutathione + Nicotinamide adenine dinucleotide phosphate in the cytosol. Glutathione oxidoreductase (EC 1.8.1.7), encoded by NZ_CP072255_1_1272.
- Formaldehyde + Reduced glutathione ⇌ Hydroxymethylglutathione in the cytosol. Formaldehyde glutathione ligase (spontaneous) (EC 4.4.1.22), spontaneous (no gene).
- Hydroxymethylglutathione + Nicotinamide adenine dinucleotide ⇌ S-Formylglutathione + H+ + Nicotinamide adenine dinucleotide - reduced in the cytosol. Formaldehyde dehydrogenase (EC 1.1.1, 1.1.1.284), no gene assigned.
- S-Formylglutathione + H2O → Formate + Reduced glutathione + H+ in the cytosol. S-Formylglutathione hydralase (EC 3.1.2.12), encoded by NZ_CP072255_1_594.
- GTP + H2O → 2-Amino-4-hydroxy-6-(erythro-1,2,3-trihydroxypropyl)dihydropteridine triphosphate + Formate + H+ in the cytosol. GTP cyclohydrolase I (EC 3.5.4.16), encoded by NZ_CP072255_1_2191 or NZ_CP072255_1_2823.
- 2-Amino-4-hydroxy-6-(erythro-1,2,3-trihydroxypropyl)dihydropteridine triphosphate + H2O → Dihydroneopterin monophosphate + H+ + Diphosphate in the cytosol. Dihydroneopterin triphosphate pyrophosphatase (EC 3.6.1.67), encoded by NZ_CP072255_1_2914.
- Dihydroneopterin monophosphate + H2O → Dihydroneopterin + Phosphate in the cytosol. Dihydroneopterin monophosphate dephosphorylase (EC 3.6.1.-), encoded by NZ_CP072255_1_2914.
- Dihydroneopterin ⇌ 6-hydroxymethyl dihydropterin + Glycolaldehyde in the cytosol. Dihydroneopterin aldolase reversible (EC 4.1.2.25), encoded by NZ_CP072255_1_2732 or NZ_CP072255_1_526.
- 6-hydroxymethyl dihydropterin + ATP → 6-hydroxymethyl-dihydropterin pyrophosphate + AMP + H+ in the cytosol. 6-hydroxymethyl-dihydropterin pyrophosphokinase (EC 2.7.6.3), encoded by NZ_CP072255_1_3541.
- GTP + 3 H2O → 2,5-Diamino-6-(ribosylamino)-4-(3H)-pyrimidinone 5'-phosphate + Formate + 2 H+ + Diphosphate in the cytosol. GTP cyclohydrolase II (25drapp) (EC 3.5.4.25), encoded by NZ_CP072255_1_2939.
- 2,5-Diamino-6-(ribosylamino)-4-(3H)-pyrimidinone 5'-phosphate + H+ + H2O → 5-Amino-6-(5'-phosphoribosylamino)uracil + Ammonium in the cytosol. Diaminohydroxyphosphoribosylaminopryrimidine deaminase (25drapp) (EC 3.5.4.26), encoded by NZ_CP072255_1_2321 or NZ_CP072255_1_3045.
- 5-Amino-6-(5'-phosphoribosylamino)uracil + H+ + Nicotinamide adenine dinucleotide phosphate - reduced → 5-Amino-6-(5'-phosphoribitylamino)uracil + Nicotinamide adenine dinucleotide phosphate in the cytosol. 5-amino-6-(5-phosphoribosylamino)uracil reductase (EC 1.1.1.193), encoded by NZ_CP072255_1_283 or NZ_CP072255_1_3045.
- 5-Amino-6-(5'-phosphoribitylamino)uracil + H2O → 4-(1-D-Ribitylamino)-5-aminouracil + Phosphate in the cytosol. Pyrimidine phosphatase (EC 3.1.3.-), encoded by NZ_CP072255_1_283.
- ATP + GTP → AMP + Guanosine 3'-diphosphate 5'-triphosphate + H+ in the cytosol. GTP diphosphokinase (EC 2.7.6.5), encoded by NZ_CP072255_1_91.
- Guanosine 3'-diphosphate 5'-triphosphate + H2O → GTP + Diphosphate in the cytosol. Guanosine 3'-diphosphate 5'-triphosphate 3'-diphosphatase (EC 3.1.7.2), encoded by NZ_CP072255_1_2520 or NZ_CP072255_1_91.
- 4-Amino-5-hydroxymethyl-2-methylpyrimidine + ATP → 4-Amino-2-methyl-5-phosphomethylpyrimidine + ADP + H+ in the cytosol. Hydroxymethylpyrimidine kinase (ATP) (EC 2.7.1.49), encoded by NZ_CP072255_1_1616 or NZ_CP072255_1_550.
- H+ + Octanoyl-ACP (n-C8:0ACP) → Acyl carrier protein + Octanoate (protein bound) in the cytosol. Lipoyl(octanoyl) transferase, encoded by NZ_CP072255_1_1007.
- [4Fe-4S] iron-sulfur cluster + 2 S-Adenosyl-L-methionine + H+ + Nicotinamide adenine dinucleotide + Octanoate (protein bound) → [2Fe-2S] iron-sulfur cluster + 2 5'-Deoxyadenosine + 2 Fe2+ + Lipoate (protein bound) + 2 L-Methionine + Nicotinamide adenine dinucleotide - reduced in the cytosol. Lipoate synthase, encoded by NZ_CP072255_1_157.
- [2Fe-2S] iron-sulfur cluster + S-Adenosyl-L-methionine + Dethiobiotin → [2Fe-1S] desulfurated iron-sulfur cluster + Biotin + 5'-Deoxyadenosine + H+ + L-Methionine in the cytosol. Biotin synthase, no gene assigned.
- [2Fe-1S] desulfurated iron-sulfur cluster + ATP + H2O + SufBCD scaffold complex + SufSE with bound sulfur → ADP + 5 H+ + Phosphate + SufBCD with bound [2Fe-2S] cluster + SufSE sulfur acceptor complex in the cytosol. SUF [2Fe-2S] regeneration, encoded by (NZ_CP072255_1_3222 and NZ_CP072255_1_3804 and NZ_CP072255_1_3805) or (NZ_CP072255_1_3222 and NZ_CP072255_1_3803 and NZ_CP072255_1_3804 and NZ_CP072255_1_3805) or (NZ_CP072255_1_3222 and NZ_CP072255_1_3804 and NZ_CP072255_1_3805 and NZ_CP072255_1_3806) or (NZ_CP072255_1_3222 and NZ_CP072255_1_3803 and NZ_CP072255_1_3804 and NZ_CP072255_1_3805 and NZ_CP072255_1_3806).
- ATP + Flavin adenine dinucleotide reduced + 2 Fe2+ + H2O + SufBCD with bound [2Fe-2S] cluster + 2 SufSE with bound sulfur → ADP + Flavin adenine dinucleotide oxidized + 7 H+ + Phosphate + SufBCD with two bound [2Fe-2S] clusters + 2 SufSE sulfur acceptor complex in the cytosol. SUF [2Fe-2S] Synthesis II, encoded by (NZ_CP072255_1_3222 and NZ_CP072255_1_3804 and NZ_CP072255_1_3805) or (NZ_CP072255_1_3222 and NZ_CP072255_1_3803 and NZ_CP072255_1_3804 and NZ_CP072255_1_3805) or (NZ_CP072255_1_3222 and NZ_CP072255_1_3804 and NZ_CP072255_1_3805 and NZ_CP072255_1_3806) or (NZ_CP072255_1_3222 and NZ_CP072255_1_3803 and NZ_CP072255_1_3804 and NZ_CP072255_1_3805 and NZ_CP072255_1_3806).
- Flavin adenine dinucleotide reduced + 2 H+ + SufBCD with two bound [2Fe-2S] clusters → Flavin adenine dinucleotide oxidized + SufBCD with bound [4Fe-4S] cluster in the cytosol. SUF [4Fe-4S] Reduction, encoded by (NZ_CP072255_1_3804 and NZ_CP072255_1_3805) or (NZ_CP072255_1_3803 and NZ_CP072255_1_3804 and NZ_CP072255_1_3805).
- 4 H+ + SufBCD with bound [4Fe-4S] cluster → [4Fe-4S] iron-sulfur cluster + SufBCD scaffold complex in the cytosol. SUF [4Fe-4S] Transfer, encoded by NZ_CP072255_1_3803 and NZ_CP072255_1_3804 and NZ_CP072255_1_3805.
- 2 [4Fe-4S] iron-sulfur cluster + 2 H+ + Hydrogen peroxide → 2 [3Fe-4S] damaged iron-sulfur cluster + 2 Fe3+ + 2 H2O in the cytosol. Iron-sulfur cluster damage (peroxide, spontaneous), spontaneous (no gene).
- [3Fe-4S] damaged iron-sulfur cluster + Fe2+ → [4Fe-4S] iron-sulfur cluster in the cytosol. Iron-sulfur cluster repair, encoded by NZ_CP072255_1_3857.
- L-Cysteine + SufSE sulfur acceptor complex → L-Alanine + SufSE with bound sulfur in the cytosol. SUF Cysteine desulfuration, encoded by NZ_CP072255_1_3222 or (NZ_CP072255_1_3222 and NZ_CP072255_1_3806).
- 4 H+ + SufBCD with bound [2Fe-2S] cluster → [2Fe-2S] iron-sulfur cluster + SufBCD scaffold complex in the cytosol. SUF [2Fe-2S] Transfer, encoded by NZ_CP072255_1_3803 and NZ_CP072255_1_3804 and NZ_CP072255_1_3805.
- 5'-Deoxyadenosine + H2O → 5'-deoxyribose + Adenine in the cytosol. 5'-deoxyadenosine nuclosidase, encoded by NZ_CP072255_1_3327.
- 3-Methyl-2-oxobutanoate + H2O + 5,10-Methylenetetrahydrofolate → 2-Dehydropantoate + 5,6,7,8-Tetrahydrofolate in the cytosol. 3-methyl-2-oxobutanoate hydroxymethyltransferase (EC 2.1.2.11), encoded by NZ_CP072255_1_1758.
- 2-Dehydropantoate + H+ + Nicotinamide adenine dinucleotide phosphate - reduced → Nicotinamide adenine dinucleotide phosphate + (R)-Pantoate in the cytosol. 2-dehydropantoate 2-reductase (EC 1.1.1.169), no gene assigned.
- H2O + Nicotinamide adenine dinucleotide → AMP + 2 H+ + NMN in the cytosol. NAD diphosphatase (EC 3.6.1.9), encoded by NZ_CP072255_1_1721 or NZ_CP072255_1_2065.
- ATP + H+ + NMN → Nicotinamide adenine dinucleotide + Diphosphate in the cytosol. Nicotinamide-nucleotide adenylyltransferase (EC 2.7.7.18), encoded by NZ_CP072255_1_2587.
- ATP + Nicotinamide adenine dinucleotide → ADP + H+ + Nicotinamide adenine dinucleotide phosphate in the cytosol. NAD kinase (EC 2.7.1.23), encoded by NZ_CP072255_1_2836.
- ATP + Deamino-NAD+ + Ammonium → AMP + H+ + Nicotinamide adenine dinucleotide + Diphosphate in the cytosol. NAD synthase (nh3) (EC 6.3.1.5), encoded by NZ_CP072255_1_720.
- H2O + Nicotinamide → Nicotinate + Ammonium in the cytosol. Nicotinamidase (EC 3.5.1.19), no gene assigned.
- O-Succinylbenzoyl-CoA → Coenzyme A + 1,4-Dihydroxy-2-naphthoate in the cytosol. Naphthoate synthase (EC 4.1.3.36), no gene assigned.
- N-((R)-4-Phosphopantothenoyl)-L-cysteine + H+ → CO2 + Pantetheine 4'-phosphate in the cytosol. Phosphopantothenoylcysteine decarboxylase (EC 4.1.1.36), encoded by NZ_CP072255_1_2143.
- ATP + H+ + Pantetheine 4'-phosphate → Dephospho-CoA + Diphosphate in the cytosol. Pantetheine-phosphate adenylyltransferase (EC 2.7.7.3), encoded by NZ_CP072255_1_3373.
- ATP + Dephospho-CoA → ADP + Coenzyme A + H+ in the cytosol. Dephospho-CoA kinase (EC 2.7.1.24), encoded by NZ_CP072255_1_2402.
- S-Adenosyl-L-methionine + Nicotinamide adenine dinucleotide phosphate - reduced + L-Tyrosine → P-Cresol + 5'-Deoxyadenosine + Dehydroglycine + H+ + L-Methionine + Nicotinamide adenine dinucleotide phosphate in the cytosol. Tyrosine lyase (EC 4.1.99.19), encoded by NZ_CP072255_1_1621.
- Chorismate → 4-Hydroxybenzoate + Pyruvate in the cytosol. Chorismate pyruvate lyase (EC 4.1.3.40), no gene assigned.